Pathway: Porphyrin metabolism - Bacillus anthracis CDC 684
KEGG pathway bah00860
Organism: Bacillus anthracis CDC 684 (Prokaryotes > Bacteria > Bacilli > Bacillus)
Projected from a reference pathway through KEGG orthologs, so not all of it need apply to this organism.
Class: Metabolism > Metabolism of cofactors and vitamins

Porphyrins are a group of chemical compounds with the backbone ring structure consisting of four linked pyrrole units. Metal complexes of porphyrins, as well as those of corrinoids with the one-carbon shorter ring structure, play important biological roles. They include iron-containing heme, magnesium-containing chlorophyll, nickel-containing coenzyme F430 and cobalt-containing cobamide (such as vitamin B12 coenzyme) as shown in this map.

## Heme biosynthesis, bacteria, glutamyl-tRNA => coproporphyrin III => heme (module M00926, complete in this genome)
1) L-Glutamyl-tRNA(Glu) => (S)-4-Amino-5-oxopentanoate. L-Glutamyl-tRNA(Glu) + NADPH + H+ <=> (S)-4-Amino-5-oxopentanoate + tRNA(Glu) + NADP+ (R04109, EC 1.2.1.70). Catalysed by glutamyl-tRNA reductase: hemA (BAMEG_4733).
2) (S)-4-Amino-5-oxopentanoate => 5-Aminolevulinate. 5-Aminolevulinate <=> (S)-4-Amino-5-oxopentanoate (R02272, EC 5.4.3.8). Catalysed by glutamate-1-semialdehyde 2,1-aminomutase: hemL2 (BAMEG_4728), hemL1 (BAMEG_4074).
3) 5-Aminolevulinate => Porphobilinogen. 2 5-Aminolevulinate <=> Porphobilinogen + 2 H2O (R00036, EC 4.2.1.24). Catalysed by porphobilinogen synthase: hemB (BAMEG_4729).
4) Porphobilinogen => Hydroxymethylbilane. 4 Porphobilinogen + H2O <=> Hydroxymethylbilane + 4 Ammonia (R00084, EC 2.5.1.61). Catalysed by hydroxymethylbilane synthase: hemC (BAMEG_4731).
5) Hydroxymethylbilane => Uroporphyrinogen III. Hydroxymethylbilane <=> Uroporphyrinogen III + H2O (R03165, EC 4.2.1.75). Catalysed by uroporphyrinogen-III synthase: hemD (BAMEG_4730); uroporphyrinogen III methyltransferase / synthase: BAMEG_2448.
6) Uroporphyrinogen III => Coproporphyrinogen III. Uroporphyrinogen III <=> Coproporphyrinogen III + 4 CO2 (R03197, EC 4.1.1.37). Catalysed by uroporphyrinogen decarboxylase: hemE (BAMEG_3505).
7) Coproporphyrinogen III => Coproporphyrin III. Coproporphyrinogen III + 3 Oxygen <=> Coproporphyrin III + 3 Hydrogen peroxide (R04178, EC 1.3.3.15). Catalysed by protoporphyrinogen/coproporphyrinogen III oxidase: hemY1 (BAMEG_3503), hemY2 (BAMEG_2180).
8) Coproporphyrin III => Fe-coproporphyrin III. Fe-coproporphyrin III + 2 H+ <=> Coproporphyrin III + Fe2+ (R11329, EC 4.99.1.9). Catalysed by protoporphyrin/coproporphyrin ferrochelatase: hemH2 (BAMEG_3424), hemH1 (BAMEG_3504).
9) Fe-coproporphyrin III => Heme. Fe-coproporphyrin III + 2 Hydrogen peroxide <=> Heme + 2 CO2 + 4 H2O (R11522, EC 1.3.98.5). Catalysed by hydrogen peroxide-dependent heme synthase: BAMEG_5682.

## Siroheme biosynthesis, glutamyl-tRNA => siroheme (module M00846, complete in this genome)
1) L-Glutamyl-tRNA(Glu) => (S)-4-Amino-5-oxopentanoate. Reaction R04109 (hemA), as in step 1 of module M00926.
2) (S)-4-Amino-5-oxopentanoate => 5-Aminolevulinate. Reaction R02272 (hemL2, hemL1), as in step 2 of module M00926.
3) 5-Aminolevulinate => Porphobilinogen. Reaction R00036 (hemB), as in step 3 of module M00926.
4) Porphobilinogen => Hydroxymethylbilane. Reaction R00084 (hemC), as in step 4 of module M00926.
5) Hydroxymethylbilane => Uroporphyrinogen III. Reaction R03165 (hemD, BAMEG_2448), as in step 5 of module M00926.
6) Uroporphyrinogen III => Precorrin 2. 2 S-Adenosyl-L-methionine + Uroporphyrinogen III <=> 2 S-Adenosyl-L-homocysteine + Precorrin 2 (R03194, EC 2.1.1.107). Catalysed by uroporphyrin-III C-methyltransferase: cysG (BAMEG_3147); uroporphyrinogen III methyltransferase / synthase: BAMEG_2448.
7) Precorrin 2 => Sirohydrochlorin. Precorrin 2 + NAD+ <=> Sirohydrochlorin + NADH + H+ (R03947, EC 1.3.1.76). Catalysed by precorrin-2 dehydrogenase: BAMEG_3145, BAMEG_2450.
8) Sirohydrochlorin => Siroheme. Siroheme + 2 H+ <=> Fe2+ + Sirohydrochlorin (R02864, EC 4.99.1.4). Catalysed by sirohydrochlorin ferrochelatase: BAMEG_3146.

## Heme biosynthesis, plants and bacteria, glutamate => heme (module M00121, partly present)
1) L-Glutamate => L-Glutamyl-tRNA(Glu). Reaction R05578. No gene is listed for this step.
2) L-Glutamyl-tRNA(Glu) => (S)-4-Amino-5-oxopentanoate. Reaction R04109 (hemA), as in step 1 of module M00926.
3) (S)-4-Amino-5-oxopentanoate => 5-Aminolevulinate. Reaction R02272 (hemL2, hemL1), as in step 2 of module M00926.
4) 5-Aminolevulinate => Porphobilinogen. Reaction R00036 (hemB), as in step 3 of module M00926.
5) Porphobilinogen => Hydroxymethylbilane. Reaction R00084 (hemC), as in step 4 of module M00926.
6) Hydroxymethylbilane => Uroporphyrinogen III. Reaction R03165 (hemD, BAMEG_2448), as in step 5 of module M00926.
7) Uroporphyrinogen III => Coproporphyrinogen III. Reaction R03197 (hemE), as in step 6 of module M00926.
8) Coproporphyrinogen III => Protoporphyrinogen IX. Coproporphyrinogen III + 2 S-Adenosyl-L-methionine <=> Protoporphyrinogen IX + 2 CO2 + 2 L-Methionine + 2 5'-Deoxyadenosine (R06895, EC 1.3.98.3). Catalysed by oxygen-independent coproporphyrinogen III oxidase: BAMEG_3685, hemN (BAMEG_4579).
9) Protoporphyrinogen IX => Protoporphyrin. Protoporphyrinogen IX + 3 Oxygen <=> Protoporphyrin + 3 Hydrogen peroxide (R03222, EC 1.3.3.4). Catalysed by protoporphyrinogen/coproporphyrinogen III oxidase: hemY1, hemY2.
10) Protoporphyrin => Heme. Protoporphyrin + Fe2+ <=> Heme + 2 H+ (R00310, EC 4.98.1.1). Catalysed by protoporphyrin/coproporphyrin ferrochelatase: hemH2, hemH1.

## Further reactions
Cob(II)yrinate a,c diamide => Adenosyl cobyrinate a,c diamide. 2 ATP + 2 Cob(II)yrinate a,c diamide + [Reduced NADPH---hemoprotein reductase] <=> 2 Triphosphate + 2 Adenosyl cobyrinate a,c diamide + [Oxidized NADPH---hemoprotein reductase] (R12184, EC 2.5.1.17). Catalysed by cob(I)alamin adenosyltransferase: BAMEG_3095.
Fe-coproporphyrin III => Heme. Fe-coproporphyrin III + 2 S-Adenosyl-L-methionine <=> Heme + 2 CO2 + 2 5'-Deoxyadenosine + 2 L-Methionine (R12002, EC 1.3.98.6). Catalysed by AdoMet-dependent heme synthase: BAMEG_2719.
Cob(I)yrinate a,c diamide => Adenosyl cobyrinate a,c diamide. Cob(I)yrinate a,c diamide + ATP <=> Adenosyl cobyrinate a,c diamide + Triphosphate (R05220, EC 2.5.1.17). Catalysed by cob(I)alamin adenosyltransferase: BAMEG_3095.
Uroporphyrinogen I => Coproporphyrinogen I. Uroporphyrinogen I <=> Coproporphyrinogen I + 4 CO2 (R04972, EC 4.1.1.37). Catalysed by uroporphyrinogen decarboxylase: hemE.
Fe2+ => Fe3+. Oxygen + 4 Fe2+ + 4 H+ <=> 4 Fe3+ + 2 H2O (R00078, EC 1.16.3.1). Catalysed by bacterioferritin: BAMEG_3578.
Heme => Heme O. Heme + H2O + trans,trans-Farnesyl diphosphate <=> Heme O + Diphosphate (R07411, EC 2.5.1.141). Catalysed by heme o synthase: BAMEG_4198.
Heme O => Heme A. Heme O + H2O + 2 Acceptor <=> Heme A + 2 Reduced acceptor (R07412, EC 1.17.99.9). Catalysed by heme a synthase: ctaA (BAMEG_4199).
Heme => 5-Oxo-delta-bilirubin + Fe2+. Heme + 5 Reduced acceptor + 4 Oxygen <=> 5-Oxo-delta-bilirubin + Fe2+ + Formaldehyde + 5 Acceptor + 4 H2O (R10468, EC 1.14.99.48). Catalysed by heme oxygenase (staphylobilin-producing): isdG (BAMEG_4814), BAMEG_1617.
Cob(I)alamin => Cobamide coenzyme. ATP + Cob(I)alamin <=> Triphosphate + Cobamide coenzyme (R01492, EC 2.5.1.17). Catalysed by cob(I)alamin adenosyltransferase: BAMEG_3095.
Cobinamide => Adenosyl cobinamide. ATP + Cobinamide <=> Triphosphate + Adenosyl cobinamide (R07268, EC 2.5.1.17). Catalysed by cob(I)alamin adenosyltransferase: BAMEG_3095.

## Modules complete in this genome
Siroheme biosynthesis, glutamyl-tRNA => siroheme (M00846)
Heme biosynthesis, bacteria, glutamyl-tRNA => coproporphyrin III => heme (M00926)
